output_pathwaytools_HS (PaulineGHG/aucomana): Bifidobacterium shunt
Organism: an organism or community that the file does not name
12 reactions and 18 genes.

- D-sedoheptulose 7-phosphate + D-glyceraldehyde 3-phosphate <-> D-ribose 5-phosphate + D-xylulose 5-phosphate in the cytosol. transketolase, encoded by (EcHS_A2594) or (EcHS_A3093).
- D-ribose 5-phosphate <-> D-ribulose 5-phosphate in the cytosol. ribose 5-phosphate isomerase A, encoded by EcHS_A3072.
- D-ribulose 5-phosphate <-> D-xylulose 5-phosphate in the cytosol. ribulose-phosphate 3-epimerase, encoded by EcHS_A3582.
- 2-phospho-D-glycerate <-> H2O + phosphoenolpyruvate in the cytosol. phosphopyruvate hydratase, encoded by EcHS_A2923.
- H+ + phosphoenolpyruvate + ADP -> pyruvate + ATP in the cytosol. pyruvate kinase I, encoded by (EcHS_A1947) or (EcHS_A1757).
- 2-phospho-D-glycerate <-> 3-phospho-D-glycerate in the cytosol. 2,3-bisphosphoglycerate-dependent phosphoglycerate mutase, encoded by (EcHS_A3824) or (EcHS_A0809).
- 3-phospho-D-glycerate + ATP <-> 3-phospho-D-glyceroyl phosphate + ADP in the cytosol. phosphoglycerate kinase, encoded by EcHS_A3084.
- D-glyceraldehyde 3-phosphate + phosphate + NAD+ <-> 3-phospho-D-glyceroyl phosphate + NADH + H+ in the cytosol. glyceraldehyde-3-phosphate dehydrogenase (phosphorylating), encoded by (EcHS_A1499) or (EcHS_A1864).
- ATP + acetate <-> ADP + acetyl phosphate in the cytosol. propionate kinase, encoded by (EcHS_A3303) or (EcHS_A2446).
- D-glucopyranose + ATP -> D-glucopyranose 6-phosphate + ADP + H+ in the cytosol. glucokinase, encoded by EcHS_A2525.
- D-glucopyranose 6-phosphate <-> β-D-fructofuranose 6-phosphate in the cytosol. glucose-6-phosphate isomerase, encoded by EcHS_A4264.
- D-sedoheptulose 7-phosphate + D-glyceraldehyde 3-phosphate <-> β-D-fructofuranose 6-phosphate + D-erythrose 4-phosphate in the cytosol. transaldolase, encoded by (EcHS_A2593) or (EcHS_A0009).